TCAcyclevariationIV in an organism or community that the file does not name
Subsystem of PlantCoreMetabolism v2.0.0 (sshameer/Sorghum), a genome-scale metabolic model of an organism or community that the file does not name. It holds 23 reactions.

1. FUMHYDR-RXN:Fumarate hydratase (FUMHYDR_RXN_c), EC 4.2.1.2
   H2O + Fumarate ⇌ L-Malate  (cytoplasm)

2. MALATE-DEH-RXN:Malate dehydrogenase (MALATE_DEH_RXN_c), EC 1.1.1.37
   L-Malate + NAD ⇌ OXALACETIC_ACID + H+ + NADH  (cytoplasm)

3. ASPAMINOTRANS-RXN:Aspartate aminotransferase (ASPAMINOTRANS_RXN_c), EC 2.6.1.1
   L-ASPARTATE + 2-KETOGLUTARATE ⇌ L-Glutamate + OXALACETIC_ACID  (cytoplasm)

4. ACONITATEDEHYDR-RXN:Aconitate hydratase (ACONITATEDEHYDR_RXN_c), EC 4.2.1.3
   Citrate ⇌ CIS-ACONITATE + H2O  (cytoplasm)

5. ACONITATEHYDR-RXN:NIL (ACONITATEHYDR_RXN_c), EC 4.2.1.3
   CIS-ACONITATE + H2O ⇌ THREO-DS-ISO-CITRATE  (cytoplasm)

6. ISOCITDEH-RXN:Isocitrate dehydrogenase (NADP+) (ISOCITDEH_RXN_c), EC 1.1.1.42
   THREO-DS-ISO-CITRATE + NADP ⇌ NADPH + 2-KETOGLUTARATE + CARBON-DIOXIDE  (cytoplasm)

7. SUCCCOASYN-RXN:Succinate--CoA ligase (ADP-forming) (SUCCCOASYN_RXN_m), EC 6.2.1.5
   0.2 aADP + 0.8 ADP + Pi + SUC-COA → Succinate + CO-A + 0.1 aATP + 0.9 ATP + 0.1 H+  (mitochondrion)

8. SUCCINATE-DEHYDROGENASE-UBIQUINONE-RXN:Succinate dehydrogenase (ubiquinone) (SUCCINATE_DEHYDROGENASE_UBIQUINONE_RXN_mi), EC 1.3.5.1
   Succinate [mitochondrion] + UBIQUINONE [mitochondrion innermembrane interacting with cristal space] → UBIQUINOL [mitochondrion innermembrane interacting with cristal space] + Fumarate [mitochondrion]

9. FUMHYDR-RXN:Fumarate hydratase (FUMHYDR_RXN_m), EC 4.2.1.2
   H2O + Fumarate ⇌ L-Malate  (mitochondrion)

10. MALATE-DEH-RXN:Malate dehydrogenase (MALATE_DEH_RXN_m), EC 1.1.1.37
   L-Malate + NAD ⇌ H+ + NADH + OXALACETIC_ACID  (mitochondrion)

11. ASPAMINOTRANS-RXN:Aspartate aminotransferase (ASPAMINOTRANS_RXN_m), EC 2.6.1.1
   2-KETOGLUTARATE + L-ASPARTATE ⇌ L-Glutamate + OXALACETIC_ACID  (mitochondrion)

12. CITSYN-RXN:Citrate (si)-synthase (CITSYN_RXN_m), EC 2.3.3.1
   H2O + ACETYL-COA + OXALACETIC_ACID → CO-A + Citrate + H+  (mitochondrion)

13. ACONITATEDEHYDR-RXN:Aconitate hydratase (ACONITATEDEHYDR_RXN_m), EC 4.2.1.3
   Citrate ⇌ CIS-ACONITATE + H2O  (mitochondrion)

14. ACONITATEHYDR-RXN:NIL (ACONITATEHYDR_RXN_m), EC 4.2.1.3
   CIS-ACONITATE + H2O ⇌ THREO-DS-ISO-CITRATE  (mitochondrion)

15. ISOCITDEH-RXN:Isocitrate dehydrogenase (NADP+) (ISOCITDEH_RXN_m), EC 1.1.1.42
   NADP + THREO-DS-ISO-CITRATE ⇌ CARBON-DIOXIDE + 2-KETOGLUTARATE + NADPH  (mitochondrion)

16. SUCCINATE-DEHYDROGENASE-UBIQUINONE-RXN:Succinate dehydrogenase (ubiquinone) (SUCCINATE_DEHYDROGENASE_UBIQUINONE_RXN_mc), EC 1.3.5.1
   UBIQUINONE [mitochondrion innermembrane interacting with inter membrane space] + Succinate [mitochondrion] → Fumarate [mitochondrion] + UBIQUINOL [mitochondrion innermembrane interacting with inter membrane space]

17. ISOCITDEH-RXN:Isocitrate dehydrogenase (NADP+) (ISOCITDEH_RXN_x), EC 1.1.1.42
   THREO-DS-ISO-CITRATE + NADP ⇌ 2-KETOGLUTARATE + NADPH + CARBON-DIOXIDE  (peroxisome)

18. ASPAMINOTRANS-RXN:Aspartate aminotransferase (ASPAMINOTRANS_RXN_x), EC 2.6.1.1
   2-KETOGLUTARATE + L-ASPARTATE ⇌ L-Glutamate + OXALACETIC_ACID  (peroxisome)

19. MALATE-DEH-RXN:Malate dehydrogenase (MALATE_DEH_RXN_x), EC 1.1.1.37
   L-Malate + NAD ⇌ OXALACETIC_ACID + NADH + H+  (peroxisome)

20. CITSYN-RXN:Citrate (si)-synthase (CITSYN_RXN_x), EC 2.3.3.1
   H2O + OXALACETIC_ACID + ACETYL-COA → H+ + Citrate + CO-A  (peroxisome)

21. ASPAMINOTRANS-RXN:Aspartate aminotransferase (ASPAMINOTRANS_RXN_p), EC 2.6.1.1
   2-KETOGLUTARATE + L-ASPARTATE ⇌ OXALACETIC_ACID + L-Glutamate  (plastid)

22. MALATE-DEH-RXN:Malate dehydrogenase (MALATE_DEH_RXN_p), EC 1.1.1.37
   NAD + L-Malate ⇌ NADH + H+ + OXALACETIC_ACID  (plastid)

23. PEPCARBOX-RXN:Phosphoenolpyruvate carboxylase (PEPCARBOX_RXN_c), EC 4.1.1.31
   H2CO3 + 0.3 H+ + PHOSPHO-ENOL-PYRUVATE → 0.3 aPi + OXALACETIC_ACID + 0.7 Pi  (cytoplasm)